One subsystem of Lactobacillus delbrueckii subsp. lactis DSM 20072 (Tjmoutinho/Lactobacillus), a genome-scale metabolic model of Lactobacillus delbrueckii subsp. lactis DSM 20072: 13 reactions and 16 genes.
The model file names no subsystems; reactions are grouped by the subsystem or pathway that their identifiers have in BiGG, VMH, KEGG or MetaCyc, so a group may be only a fragment of its pathway.

reaction | equation | compartment | EC | gene rule | PMID
UDPglucose 4-epimerase | UDP-glucose <=> UDP-galactose | cytosol | 5.1.3.2 | 888027_._6_._peg_._1053 | -
UDP-D-galactopyranose furanomutase | UDP-galactose <=> UDP-D-galacto-1,4-furanose | cytosol | 5.4.99.9 | 888027_._6_._peg_._236 | -
UTP:alpha-D-galactose-1-phosphate uridylyltransferase | UTP + D-Galactose 1-phosphate <=> PPi + UDP-galactose | cytosol | 2.7.7.10 | 888027_._6_._peg_._99 | -
sucrose glucohydrolase | H2O + Sucrose => D-Glucose + D-Fructose | cytosol | 3.2.1.10, 3.2.1.20, 3.2.1.48 | 888027_._6_._peg_._434 | -
Lactose 6-phosphate 6-phosphogalactohydrolase | H2O + Lactose-6-phosphate => beta-D-Glucose + 6-Phospho-D-galactose | cytosol | 3.2.1.85 | 888027_._6_._peg_._105 | -
D-Galactose 6-phosphate ketol-isomerase | 6-Phospho-D-galactose <=> D-Tagatose 6-phosphate | cytosol | 5.3.1.26 | 888027_._6_._peg_._116 or 888027_._6_._peg_._117 | -
UTP:D-Tagatose 6-phosphate 1-phosphotransferase | UTP + D-Tagatose 6-phosphate <=> UDP + H+ + D-Tagatose 1,6-biphosphate | cytosol | 2.7.1.11 | 888027_._6_._peg_._1926 or 888027_._6_._peg_._1927 | -
CTP:D-Tagatose 6-phosphate 1-phosphotransferase | CTP + D-Tagatose 6-phosphate <=> H+ + CDP + D-Tagatose 1,6-biphosphate | cytosol | 2.7.1.11 | 888027_._6_._peg_._1926 or 888027_._6_._peg_._1927 | -
ATP:D-tagatose-6-phosphate 1-phosphotransferase | ATP + D-Tagatose 6-phosphate <=> ADP + H+ + D-Tagatose 1,6-biphosphate | cytosol | 2.7.1.11, 2.7.1.144, 2.7.1.56 | (888027_._6_._peg_._113 and 888027_._6_._peg_._1335) or (888027_._6_._peg_._1391 or 888027_._6_._peg_._1653) or (888027_._6_._peg_._1926 or 888027_._6_._peg_._1927) or 888027_._6_._peg_._100 | -
ITP:D-Tagatose 6-phosphate 1-phosphotransferase | ITP + D-Tagatose 6-phosphate <=> H+ + IDP + D-Tagatose 1,6-biphosphate | cytosol | 2.7.1.11 | 888027_._6_._peg_._1926 or 888027_._6_._peg_._1927 | -
D-tagatose 1,6-bisphosphate D-glyceraldehyde-3-phosphate-lyase (glycerone-phosphate-forming) | D-Tagatose 1,6-biphosphate <=> Glycerone-phosphate + Glyceraldehyde3-phosphate | cytosol | 4.1.2.40 | 888027_._6_._peg_._112 | -
2-dehydro-3-deoxy-D-galactonate-6-phosphate D-glyceraldehyde-3-phosphate-lyase (pyruvate-forming) | 2-Dehydro-3-deoxy-D-galactonate 6-phosphate <=> Pyruvate + Glyceraldehyde3-phosphate | cytosol | 4.1.2.21, 4.1.2.55 | 888027_._6_._peg_._1619 | -
ATP:D-galactose 1-phosphotransferase | ATP + Galactose <=> ADP + H+ + D-Galactose 1-phosphate | cytosol | 2.7.1.6 | 888027_._6_._peg_._100 | -

Genes: 888027_._6_._peg_._1926, 888027_._6_._peg_._1927, 888027_._6_._peg_._113, 888027_._6_._peg_._1335, 888027_._6_._peg_._1391, 888027_._6_._peg_._1653, 888027_._6_._peg_._100, 888027_._6_._peg_._1053, 888027_._6_._peg_._112, 888027_._6_._peg_._434, 888027_._6_._peg_._236, 888027_._6_._peg_._116, 888027_._6_._peg_._117, 888027_._6_._peg_._99, 888027_._6_._peg_._105, 888027_._6_._peg_._1619

Subsystem: Galactose metabolism